Glycerophospholipid metabolism in Escherichia coli AI27 (part 2 of 2)
Subsystem of AGORA2 Escherichia coli AI27, a genome-scale metabolic model of Escherichia coli AI27, version 2.01. It holds 162 reactions and 67 genes.

87. anteisopentadecanoyl-Phosphatidylglycerophosphate phosphohydrolase, EC 3.1.3.27
   Water + Phosphatidylglycerophosphate (12-methyl-tetradecanoyl, anteiso-C15) → Phosphatidylglycerol (12-methyl-tetradecanoyl, anteiso-C15) + hydrogenphosphate  (cytosol)
   Genes: (WP_000154049.1 or ECAI27_RS10250) or (WP_001256538.1 or ECAI27_RS18115)

88. anteisopentadecanoyl-CDPdiacylglycerol-serine O-phosphatidyltransferase, EC 2.7.8.8
   CDP-1,2-dianteisopentadecanoylglycerol (12-methyl-tetradecanoyl, anteiso-C15) + L-serine → CMP + proton + Phosphatidylserine (12-methyl-tetradecanoyl, anteiso-C15)  (cytosol)
   Genes: ECAI27_RS01030

89. anteisopentadecanoyl-phosphatidylserine decarboxylase, EC 4.1.1.65
   proton + Phosphatidylserine (12-methyl-tetradecanoyl, anteiso-C15) → Carbon dioxide + Phosphatidylethanolamine (12-methyl-tetradecanoyl, anteiso-C15)  (cytosol)
   Genes: ECAI27_RS21235

90. anteisoheptadecanoyl-glycerol-3-phosphate O-acyltransferase, EC 2.3.1.15
   fa12coa,Anteiso-C17:0 CoA Anteisoheptadecanoyl-CoA + Glycerol 3-phosphate → 1-anteisoheptadecanoyl-sn-glycerol 3-phosphate (14-methyl-hexadecanoyl, anteiso-C17) + Coenzyme A  (cytosol)
   Genes: (WP_001272796.1 or ECAI27_RS09820) or (ECAI27_RS09325 and ECAI27_RS16280)

91. anteisoheptadecanoyl-1-acylglycerol-3-phosphate O-acyltransferase, EC 2.3.1.51
   1-anteisoheptadecanoyl-sn-glycerol 3-phosphate (14-methyl-hexadecanoyl, anteiso-C17) + fa12coa,Anteiso-C17:0 CoA Anteisoheptadecanoyl-CoA → Coenzyme A + 1,2-dianteisoheptadecanoyl-sn-glycerol 3-phosphate (14-methyl-hexadecanoyl, anteiso-C17)  (cytosol)
   Genes: WP_000965703.1 or ECAI27_RS20225

92. anteisoheptadecanoyl-phosphatidate cytidylyltransferase, EC 2.7.7.41
   CTP + proton + 1,2-dianteisoheptadecanoyl-sn-glycerol 3-phosphate (14-methyl-hexadecanoyl, anteiso-C17) → CDP-1,2-dianteisoheptadecanoylglycerol (14-methyl-hexadecanoyl, anteiso-C17) + Diphosphate  (cytosol)
   Genes: WP_000922446.1 or ECAI27_RS13375 or ECAI27_RS14840

93. anteisoheptadecanoyl-CDPdiacylglycerolsn-glycerol-3-phosphate 3-phosphatidyltransferase, EC 2.7.8.5
   CDP-1,2-dianteisoheptadecanoylglycerol (14-methyl-hexadecanoyl, anteiso-C17) + Glycerol 3-phosphate → CMP + proton + Phosphatidylglycerophosphate (14-methyl-hexadecanoyl, anteiso-C17)  (cytosol)
   Genes: WP_001160180.1 or ECAI27_RS14835 or ECAI27_RS0124605

94. anteisoheptadecanoyl-Phosphatidylglycerophosphate phosphohydrolase, EC 3.1.3.27
   Water + Phosphatidylglycerophosphate (14-methyl-hexadecanoyl, anteiso-C17) → Phosphatidylglycerol (14-methyl-hexadecanoyl, anteiso-C17) + hydrogenphosphate  (cytosol)
   Genes: (ECAI27_RS10250 or WP_000154049.1) or (ECAI27_RS18115 or WP_001256538.1)

95. anteisoheptadecanoyl-CDPdiacylglycerol-serine O-phosphatidyltransferase, EC 2.7.8.8
   CDP-1,2-dianteisoheptadecanoylglycerol (14-methyl-hexadecanoyl, anteiso-C17) + L-serine → CMP + proton + Phosphatidylserine (14-methyl-hexadecanoyl, anteiso-C17)  (cytosol)
   Genes: ECAI27_RS01030

96. anteisoheptadecanoyl-phosphatidylserine decarboxylase, EC 4.1.1.65
   proton + Phosphatidylserine (14-methyl-hexadecanoyl, anteiso-C17) → Carbon dioxide + Phosphatidylethanolamine (14-methyl-hexadecanoyl, anteiso-C17)  (cytosol)
   Genes: ECAI27_RS21235

97. isotetradecanoyl-glycerol-3-phosphate O-acyltransferase, EC 2.3.1.15
   Glycerol 3-phosphate + proton + fa1coa,Iso-C14:0 CoA Isotetradecanoyl-CoA → 1-isotetradecanoyl-sn-glycerol 3-phosphate (12-methyl-tridecanoyl, iso-C14) + Coenzyme A  (cytosol)
   Genes: (WP_001272796.1 or ECAI27_RS09820) or (ECAI27_RS16280 and ECAI27_RS09325)

98. isotetradecanoyl-1-acylglycerol-3-phosphate O-acyltransferase, EC 2.3.1.51
   1-isotetradecanoyl-sn-glycerol 3-phosphate (12-methyl-tridecanoyl, iso-C14) + fa1coa,Iso-C14:0 CoA Isotetradecanoyl-CoA → Coenzyme A + proton + 1,2-diisotetradecanoyl-sn-glycerol 3-phosphate (12-methyl-tridecanoyl, iso-C14)  (cytosol)
   Genes: ECAI27_RS20225 or WP_000965703.1

99. isotetradecanoyl-phosphatidate cytidylyltransferase, EC 2.7.7.41
   CTP + proton + 1,2-diisotetradecanoyl-sn-glycerol 3-phosphate (12-methyl-tridecanoyl, iso-C14) → CDP-1,2-diisotetradecanoylglycerol (12-methyl-tridecanoyl, iso-C14) + Diphosphate  (cytosol)
   Genes: ECAI27_RS13375 or WP_000922446.1 or ECAI27_RS14840

100. isotetradecanoyl-CDPdiacylglycerolsn-glycerol-3-phosphate 3-phosphatidyltransferase, EC 2.7.8.5
   CDP-1,2-diisotetradecanoylglycerol (12-methyl-tridecanoyl, iso-C14) + Glycerol 3-phosphate → CMP + proton + Phosphatidylglycerophosphate (12-methyltridecanoyl, iso-C14)  (cytosol)
   Genes: ECAI27_RS14835 or ECAI27_RS0124605 or WP_001160180.1

101. isotetradecanoyl-Phosphatidylglycerophosphate phosphohydrolase, EC 3.1.3.27
   Water + Phosphatidylglycerophosphate (12-methyltridecanoyl, iso-C14) → Phosphatidylglycerol (12-methyltridecanoyl, iso-C14) + hydrogenphosphate  (cytosol)
   Genes: (WP_000154049.1 or ECAI27_RS10250) or (WP_001256538.1 or ECAI27_RS18115)

102. isotetradecanoyl-CDPdiacylglycerol-serine O-phosphatidyltransferase, EC 2.7.8.8
   CDP-1,2-diisotetradecanoylglycerol (12-methyl-tridecanoyl, iso-C14) + L-serine → CMP + proton + Phosphatidylserine (12-methyl-tridecanoyl, iso-C14)  (cytosol)
   Genes: ECAI27_RS01030

103. isotetradecanoyl-phosphatidylserine decarboxylase, EC 4.1.1.65
   proton + Phosphatidylserine (12-methyl-tridecanoyl, iso-C14) → Carbon dioxide + Phosphatidylethanolamine (12-methyl-tridecanoyl, iso-C14)  (cytosol)
   Genes: ECAI27_RS21235

104. isopentadecanoyl-glycerol-3-phosphate O-acyltransferase, EC 2.3.1.15
   Glycerol 3-phosphate + proton + fa3coa,Iso-C15:0 CoA Isopentadecanoyl-CoA → 1-isopentadecanoyl-sn-glycerol 3-phosphate (13-methyl-tetradecanoyl, iso-C15) + Coenzyme A  (cytosol)
   Genes: (ECAI27_RS09820 or WP_001272796.1) or (ECAI27_RS16280 and ECAI27_RS09325)

105. isopentadecanoyl-1-acylglycerol-3-phosphate O-acyltransferase, EC 2.3.1.51
   1-isopentadecanoyl-sn-glycerol 3-phosphate (13-methyl-tetradecanoyl, iso-C15) + fa3coa,Iso-C15:0 CoA Isopentadecanoyl-CoA → Coenzyme A + proton + 1,2-diisopentadecanoyl-sn-glycerol 3-phosphate (13-methyl-tetradecanoyl, iso-C15)  (cytosol)
   Genes: ECAI27_RS20225 or WP_000965703.1

106. isopentadecanoyl-phosphatidate cytidylyltransferase, EC 2.7.7.41
   CTP + proton + 1,2-diisopentadecanoyl-sn-glycerol 3-phosphate (13-methyl-tetradecanoyl, iso-C15) → CDP-1,2-diisopentadecanoylglycerol (13-methyl-tetradecanoyl, iso-C15) + Diphosphate  (cytosol)
   Genes: ECAI27_RS13375 or WP_000922446.1 or ECAI27_RS14840

107. isopentadecanoyl-CDPdiacylglycerolsn-glycerol-3-phosphate 3-phosphatidyltransferase, EC 2.7.8.5
   CDP-1,2-diisopentadecanoylglycerol (13-methyl-tetradecanoyl, iso-C15) + Glycerol 3-phosphate → CMP + proton + Phosphatidylglycerophosphate (13-methyltetradecanoyl, iso-C15)  (cytosol)
   Genes: ECAI27_RS14835 or ECAI27_RS0124605 or WP_001160180.1

108. isopentadecanoyl-Phosphatidylglycerophosphate phosphohydrolase, EC 3.1.3.27
   Water + Phosphatidylglycerophosphate (13-methyltetradecanoyl, iso-C15) → Phosphatidylglycerol (13-methyltetradecanoyl, iso-C15) + hydrogenphosphate  (cytosol)
   Genes: (WP_000154049.1 or ECAI27_RS10250) or (ECAI27_RS18115 or WP_001256538.1)

109. isopentadecanoyl-CDPdiacylglycerol-serine O-phosphatidyltransferase, EC 2.7.8.8
   CDP-1,2-diisopentadecanoylglycerol (13-methyl-tetradecanoyl, iso-C15) + L-serine → CMP + proton + Phosphatidylserine (13-methyl-tetradecanoyl, iso-C15)  (cytosol)
   Genes: ECAI27_RS01030

110. isopentadecanoyl-phosphatidylserine decarboxylase, EC 4.1.1.65
   proton + Phosphatidylserine (13-methyl-tetradecanoyl, iso-C15) → Carbon dioxide + Phosphatidylethanolamine (13-methyl-tetradecanoyl, iso-C15)  (cytosol)
   Genes: ECAI27_RS21235

111. isohexadecanoyl-glycerol-3-phosphate O-acyltransferase, EC 2.3.1.15
   Glycerol 3-phosphate + proton + fa6coa,Iso-C16:0 CoA Isohexadecanoyl-CoA → 1-isohexadecanoyl-sn-glycerol 3-phosphate (14-methyl-pentadecanoyl, iso-C16) + Coenzyme A  (cytosol)
   Genes: (WP_001272796.1 or ECAI27_RS09820) or (ECAI27_RS09325 and ECAI27_RS16280)

112. isohexadecanoyl-1-acylglycerol-3-phosphate O-acyltransferase, EC 2.3.1.51
   1-isohexadecanoyl-sn-glycerol 3-phosphate (14-methyl-pentadecanoyl, iso-C16) + fa6coa,Iso-C16:0 CoA Isohexadecanoyl-CoA → Coenzyme A + proton + 1,2-diisohexadecanoyl-sn-glycerol 3-phosphate (14-methyl-pentadecanoyl, iso-C16)  (cytosol)
   Genes: WP_000965703.1 or ECAI27_RS20225

113. isohexadecanoyl-phosphatidate cytidylyltransferase, EC 2.7.7.41
   CTP + proton + 1,2-diisohexadecanoyl-sn-glycerol 3-phosphate (14-methyl-pentadecanoyl, iso-C16) → CDP-1,2-diisohexadecanoylglycerol (14-methyl-pentadecanoyl, iso-C16) + Diphosphate  (cytosol)
   Genes: ECAI27_RS14840 or ECAI27_RS13375 or WP_000922446.1

114. isohexadecanoyl-CDPdiacylglycerolsn-glycerol-3-phosphate 3-phosphatidyltransferase, EC 2.7.8.5
   CDP-1,2-diisohexadecanoylglycerol (14-methyl-pentadecanoyl, iso-C16) + Glycerol 3-phosphate → CMP + proton + Phosphatidylglycerophosphate (14-methylpentadecanoyl, iso-C16)  (cytosol)
   Genes: ECAI27_RS0124605 or ECAI27_RS14835 or WP_001160180.1

115. isohexadecanoyl-Phosphatidylglycerophosphate phosphohydrolase, EC 3.1.3.27
   Water + Phosphatidylglycerophosphate (14-methylpentadecanoyl, iso-C16) → Phosphatidylglycerol (14-methylpentadecanoyl, iso-C16) + hydrogenphosphate  (cytosol)
   Genes: (WP_000154049.1 or ECAI27_RS10250) or (WP_001256538.1 or ECAI27_RS18115)

116. isohexadecanoyl-CDPdiacylglycerol-serine O-phosphatidyltransferase, EC 2.7.8.8
   CDP-1,2-diisohexadecanoylglycerol (14-methyl-pentadecanoyl, iso-C16) + L-serine → CMP + proton + Phosphatidylserine (14-methyl-pentadecanoyl, iso-C16)  (cytosol)
   Genes: ECAI27_RS01030

117. isohexadecanoyl-phosphatidylserine decarboxylase, EC 4.1.1.65
   proton + Phosphatidylserine (14-methyl-pentadecanoyl, iso-C16) → Carbon dioxide + Phosphatidylethanolamine (14-methyl-pentadecanoyl, iso-C16)  (cytosol)
   Genes: ECAI27_RS21235

118. isoheptadecanoyl-glycerol-3-phosphate O-acyltransferase, EC 2.3.1.15
   Glycerol 3-phosphate + fa11coa, Iso-C17:0 CoA Isoheptadecanoyl-CoA → 1-isoheptadecanoyl-sn-glycerol 3-phosphate (15-methyl-hexadecanoyl, iso-C17) + Coenzyme A  (cytosol)
   Genes: (WP_001272796.1 or ECAI27_RS09820) or (ECAI27_RS16280 and ECAI27_RS09325)

119. isoheptadecanoyl-1-acylglycerol-3-phosphate O-acyltransferase, EC 2.3.1.51
   1-isoheptadecanoyl-sn-glycerol 3-phosphate (15-methyl-hexadecanoyl, iso-C17) + fa11coa, Iso-C17:0 CoA Isoheptadecanoyl-CoA → Coenzyme A + 1,2-diisoheptadecanoyl-sn-glycerol 3-phosphate (15-methyl-hexadecanoyl, iso-C17)  (cytosol)
   Genes: ECAI27_RS20225 or WP_000965703.1

120. isoheptadecanoyl-phosphatidate cytidylyltransferase, EC 2.7.7.41
   CTP + proton + 1,2-diisoheptadecanoyl-sn-glycerol 3-phosphate (15-methyl-hexadecanoyl, iso-C17) → CDP-1,2-diisoheptadecanoylglycerol (15-methyl-hexadecanoyl, iso-C17) + Diphosphate  (cytosol)
   Genes: ECAI27_RS14840 or WP_000922446.1 or ECAI27_RS13375

121. isoheptadecanoyl-CDPdiacylglycerolsn-glycerol-3-phosphate 3-phosphatidyltransferase, EC 2.7.8.5
   CDP-1,2-diisoheptadecanoylglycerol (15-methyl-hexadecanoyl, iso-C17) + Glycerol 3-phosphate → CMP + proton + Phosphatidylglycerophosphate (15-methyl-hexadecanoyl, iso-C17)  (cytosol)
   Genes: WP_001160180.1 or ECAI27_RS0124605 or ECAI27_RS14835

122. isoheptadecanoyl-Phosphatidylglycerophosphate phosphohydrolase, EC 3.1.3.27
   Water + Phosphatidylglycerophosphate (15-methyl-hexadecanoyl, iso-C17) → Phosphatidylglycerol (15-methyl-hexadecanoyl, iso-C17) + hydrogenphosphate  (cytosol)
   Genes: (ECAI27_RS10250 or WP_000154049.1) or (WP_001256538.1 or ECAI27_RS18115)

123. isoheptadecanoyl-CDPdiacylglycerol-serine O-phosphatidyltransferase, EC 2.7.8.8
   CDP-1,2-diisoheptadecanoylglycerol (15-methyl-hexadecanoyl, iso-C17) + L-serine → CMP + proton + Phosphatidylserine (15-methyl-hexadecanoyl, iso-C17)  (cytosol)
   Genes: ECAI27_RS01030

124. isoheptadecanoyl-phosphatidylserine decarboxylase, EC 4.1.1.65
   proton + Phosphatidylserine (15-methyl-hexadecanoyl, iso-C17) → Carbon dioxide + Phosphatidylethanolamine (15-methyl-hexadecanoyl, iso-C17)  (cytosol)
   Genes: ECAI27_RS21235

125. Glycerol-3-Phosphate Dehydrogenase (NAD), EC 1.1.1.94
   Glycerol 3-phosphate + Nicotinamide adenine dinucleotide ⇌ Dihydroxyacetone phosphate + proton + Nicotinamide adenine dinucleotide - reduced  (cytosol)
   Genes: ECAI27_RS13215 or ECAI27_RS13215

126. Alkaline Phosphatase, EC 3.1.3.1
   Dihydroxyacetone phosphate + Water → glycerone + hydrogenphosphate  (cytosol)
   Genes: WP_000114278.1

127. Acyl-CoA:glycerone-phosphate O-acyltransferase
   Acyl coenzyme A + Dihydroxyacetone phosphate ⇌ 1-acylglycerone 3-phosphate(2-) + Coenzyme A + proton  (cytosol)
   Genes: ECAI27_RS06385 or WP_001122789.1

128. glycerol-3-phosphate dehydrogenase (NADP), EC 1.1.1.94
   Glycerol 3-phosphate + Nicotinamide adenine dinucleotide phosphate → Dihydroxyacetone phosphate + proton + Nicotinamide adenine dinucleotide phosphate - reduced  (cytosol)
   Genes: ECAI27_RS13215 or ECAI27_RS13215

129. glycerol-3-phosphate dehydrogenase (ubiquinone-8), EC 1.1.99.5
   Glycerol 3-phosphate + Ubiquinone-8 → Dihydroxyacetone phosphate + Ubiquinol-8  (cytosol)
   Genes: WP_000327091.1

130. glycerol-3-phosphate dehydrogenase (menaquinone-8), EC 1.1.99.5
   Glycerol 3-phosphate + Menaquinone 8 → Dihydroxyacetone phosphate + Menaquinol 8  (cytosol)
   Genes: ECAI27_RS10855 or ((WP_000857257.1 or ECAI27_RS10610) and (ECAI27_RS10605 or WP_001209921.1))

131. glycerol-3-phosphate dehydrogenase (demethylmenaquinone-8), EC 1.1.99.5
   2-Demethylmenaquinone 8 + Glycerol 3-phosphate → 2-Demethylmenaquinol 8 + Dihydroxyacetone phosphate  (cytosol)
   Genes: ECAI27_RS10855 or ((ECAI27_RS10610 or WP_000857257.1) and (ECAI27_RS10605 or WP_001209921.1))

132. glycerol 3 phosphate dehydrogenase FAD irreversible
   Flavin adenine dinucleotide oxidized + Glycerol 3-phosphate → Dihydroxyacetone phosphate + Flavin adenine dinucleotide reduced  (cytosol)
   Genes: (ECAI27_RS10605 or WP_001209921.1) or ECAI27_RS10855 or (ECAI27_RS10610 or WP_000857257.1) or WP_000327091.1

133. Glycerol:NADP+ Oxidoreductase, EC 1.1.1.72
   Glycerol + Nicotinamide adenine dinucleotide phosphate ⇌ D-Glyceraldehyde + proton + Nicotinamide adenine dinucleotide phosphate - reduced  (cytosol)
   Genes: WP_001058807.1

134. Phosphatidylserine syntase (n-C14:0), EC 2.7.8.8
   CDP-1,2-ditetradecanoylglycerol + L-serine → CMP + proton + phosphatidylserine (ditetradecanoyl, n-C14:0)  (cytosol)
   Genes: ECAI27_RS01030

135. Phosphatidylserine decarboxylase (n-C14:0), EC 4.1.1.65
   proton + phosphatidylserine (ditetradecanoyl, n-C14:0) → Carbon dioxide + phosphatidylethanolamine (ditetradecanoyl, n-C14:0)  (cytosol)
   Genes: ECAI27_RS21235

136. N-Acyl-L-amino-acid amidohydrolase
   N-Acyl-L-amino acid + Water ⇌ R total + proton + L-2-Amino acid  (cytosol)
   Genes: WP_001277801.1

137. 6-carboxyhexanoate-CoA ligase, EC 6.2.1.14
   ATP + Coenzyme A + Pimelate → AMP + Pimeloyl-CoA + Diphosphate  (cytosol)

138. diacylglycerol kinase (n-C12:0), EC 2.7.1.107
   1,2-Diacyl-sn-glycerol (didodecanoyl, n-C12:0) + ATP → ADP + proton + 1,2-didodecanoyl-sn-glycerol 3-phosphate  (cytosol)
   Genes: ECAI27_RS09815 or WP_000002907.1

139. diacylglycerol kinase (n-C14:0), EC 2.7.1.107
   1,2-Diacyl-sn-glycerol (ditetradecanoyl, n-C14:0) + ATP → ADP + proton + 1,2-ditetradecanoyl-sn-glycerol 3-phosphate  (cytosol)
   Genes: WP_000002907.1 or ECAI27_RS09815

140. diacylglycerol kinase (n-C14:1), EC 2.7.1.107
   1,2-Diacyl-sn-glycerol (ditetradec-7-enoyl, n-C14:1) + ATP → ADP + proton + 1,2-ditetradec-7-enoyl-sn-glycerol 3-phosphate  (cytosol)
   Genes: WP_000002907.1 or ECAI27_RS09815

141. diacylglycerol kinase (n-C16:0), EC 2.7.1.107
   1,2-Diacyl-sn-glycerol (dihexadecanoyl, n-C16:0) + ATP → ADP + proton + 1,2-dihexadecanoyl-sn-glycerol 3-phosphate  (cytosol)
   Genes: ECAI27_RS09815 or WP_000002907.1

142. diacylglycerol kinase (n-C16:1), EC 2.7.1.107
   1,2-Diacyl-sn-glycerol (dihexadec-9-enoyl, n-C16:1) + ATP → ADP + proton + 1,2-dihexadec-9-enoyl-sn-glycerol 3-phosphate  (cytosol)
   Genes: ECAI27_RS09815 or WP_000002907.1

143. diacylglycerol kinase (n-C18:0), EC 2.7.1.107
   1,2-Diacyl-sn-glycerol (dioctadecanoyl, n-C18:0) + ATP → ADP + proton + 1,2-dioctadecanoyl-sn-glycerol 3-phosphate  (cytosol)
   Genes: ECAI27_RS09815 or WP_000002907.1

144. diacylglycerol kinase (n-C18:1), EC 2.7.1.107
   1,2-Diacyl-sn-glycerol (dioctadec-11-enoyl, n-C18:1) + ATP → ADP + proton + 1,2-dioctadec-11-enoyl-sn-glycerol 3-phosphate  (cytosol)
   Genes: WP_000002907.1 or ECAI27_RS09815

145. Ethanolamine-Phosphate Cytidylyltransferase, EC 2.7.7.14
   (2-Aminoethyl)phosphonate + CTP + proton → CMP-2-aminoethylphosphonate + Diphosphate  (cytosol)
   Genes: ECAI27_RS00795

146. Glycerophosphodiester Phosphodiesterase (Glycerophosphocholine), EC 3.1.4.2, 3.1.4.46
   sn-Glycero-3-phosphocholine + Water → Choline + Glycerol 3-phosphate + proton  (cytosol)
   Genes: (ECAI27_RS10760 or WP_000073602.1 or WP_000779091.1) or ECAI27_RS10620

147. Choline dehydrogenase (NADP)
   Choline + Nicotinamide adenine dinucleotide phosphate ⇌ betaine aldehyde + proton + Nicotinamide adenine dinucleotide phosphate - reduced  (cytosol)
   Genes: ECAI27_RS07315 or WP_000855625.1 or WP_000737352.1 or ECAI27_RS00355 or ECAI27_RS03640 or ECAI27_RS09950

148. Glycerophosphodiester phosphodiesterase (Glycerophosphoethanolamine), EC 3.1.4.46
   sn-Glycero-3-phosphoethanolamine + Water → Ethanolamine + Glycerol 3-phosphate + proton  (cytosol)
   Genes: (ECAI27_RS10760 or WP_000073602.1 or WP_000779091.1) or ECAI27_RS10620

149. Glycerophosphodiester phosphodiesterase (Glycerophosphoglycerol), EC 3.1.4.46
   Glycerophosphoglycerol + Water → Glycerol 3-phosphate + Glycerol + proton  (cytosol)
   Genes: (WP_000073602.1 or ECAI27_RS10760 or WP_000779091.1) or ECAI27_RS10620

150. Phosphatidylcholine:Sterol O-Acyltransferase, EC 2.3.1.43
   cholesterol + Phosphatidylcholine → lysophosphatidylcholine + cholesterol ester  (cytosol)
   Genes: WP_000118840.1 or ECAI27_RS14350 or WP_000524972.1

151. Lysolecithin 2,3-acylmutase
   2-Acyl-Sn-Glycero-3-Phosphocholine ⇌ lysophosphatidylcholine  (cytosol)
   Genes: ECAI27_RS11620 or WP_000071134.1

152. anteisoheptadecanoyl-Diacylglycerol kinase, EC 2.7.1.107
   1,2-Dianteisoheptadecanoyl-sn-glycerol + ATP → ADP + proton + 1,2-dianteisoheptadecanoyl-sn-glycerol 3-phosphate (14-methyl-hexadecanoyl, anteiso-C17)  (cytosol)
   Genes: WP_000002907.1 or ECAI27_RS09815

153. anteisopentadecanoyl-Diacylglycerol kinase, EC 2.7.1.107
   1,2-Dianteisopentadecanoyl-sn-glycerol + ATP → ADP + proton + 1,2-dianteisopentadecanoyl-sn-glycerol 3-phosphate (12-methyl-tetradecanoyl, anteiso-C15)  (cytosol)
   Genes: WP_000002907.1 or ECAI27_RS09815

154. isoheptadecanoyl-Diacylglycerol kinase, EC 2.7.1.107
   1,2-Diisoheptadecanoyl-sn-glycerol + ATP → ADP + proton + 1,2-diisoheptadecanoyl-sn-glycerol 3-phosphate (15-methyl-hexadecanoyl, iso-C17)  (cytosol)
   Genes: WP_000002907.1 or ECAI27_RS09815

155. isohexadecanoyl-Diacylglycerol kinase, EC 2.7.1.107
   1,2-Diisohexadecanoyl-sn-glycerol + ATP → ADP + proton + 1,2-diisohexadecanoyl-sn-glycerol 3-phosphate (14-methyl-pentadecanoyl, iso-C16)  (cytosol)
   Genes: ECAI27_RS09815 or WP_000002907.1

156. isopentadecanoyl-Diacylglycerol kinase, EC 2.7.1.107
   1,2-Diisopentadecanoyl-sn-glycerol + ATP → ADP + proton + 1,2-diisopentadecanoyl-sn-glycerol 3-phosphate (13-methyl-tetradecanoyl, iso-C15)  (cytosol)
   Genes: ECAI27_RS09815 or WP_000002907.1

157. isotetradecanoyl-Diacylglycerol kinase, EC 2.7.1.107
   1,2-Diisotetradecanoyl-sn-glycerol + ATP → ADP + proton + 1,2-diisotetradecanoyl-sn-glycerol 3-phosphate (12-methyl-tridecanoyl, iso-C14)  (cytosol)
   Genes: WP_000002907.1 or ECAI27_RS09815

158. Serine-phosphoethanolamine ethanolaminephosphohydrolase
   Water + Serine phosphoethanolamine ⇌ O-phosphonatoethanaminium(1-) + proton + L-serine  (cytosol)
   Genes: ECAI27_RS20275

159. Phosphoethanolamine Cytidyltransferase, EC 2.7.7.14
   CTP + O-phosphonatoethanaminium(1-) + proton → CDP-ethanolamine(1-) + Diphosphate  (cytosol)
   Genes: ECAI27_RS00795

160. Alkyl Acylglycerol Phosphoethanolamine Transferase
   1-alkyl 2-acylglycerol + CDP-ethanolamine(1-) + proton → 1-alkyl 2-acylglycerol 3-phosphoethanolamine + CMP + Water  (cytosol)
   Genes: ECAI27_RS07105 or WP_000964131.1

161. S-Adenosyl-L-Methionine:Ethanolamine-Phosphate N-Methyltransferase, EC 2.1.1.103
   S-Adenosyl-L-methionine + O-phosphonatoethanaminium(1-) ⇌ N-methylethanolaminium phosphate(1-) + S-Adenosyl-L-homocysteine + proton  (cytosol)
   Genes: WP_000139043.1

162. CTP:N-methylethanolamine-phosphate cytidylyltransferase
   N-methylethanolaminium phosphate(1-) + CTP + proton ⇌ CDP-N-methylethanolamine + Diphosphate  (cytosol)
   Genes: WP_000246138.1 or ECAI27_RS12535